One subsystem of SRR22360822_bin.23 (ParkinsonLab/Chicken_microbiome), a genome-scale metabolic model of an organism or community that the file does not name: 4 reactions and 2 genes.

1. Isopentenyl-diphosphate delta3-delta2-isomerase, EC 5.3.3.2
   Isopentenyldiphosphate <-> DMAPP  (cytosol)

2. Dimethylallyl-diphosphate:isopentenyl-diphosphate, EC 2.5.1.1
   Isopentenyldiphosphate + DMAPP <-> PPi + H+ + Geranyldiphosphate  (cytosol)
   Genes: k141_51524_20092_19241

3. Isopentenyl phosphate isomerase, EC 5.3.3.2
   Isopentenyl phosphate <-> DMAP  (cytosol)

4. (2Z,6E)-farnesyl-diphosphate:isopentenyl-diphosphate farnesylcistransferase (adding 7 isopentenyl units), EC 2.5.1.86
   7 Isopentenyldiphosphate + (2Z,6E)-Farnesyl diphosphate -> 7 PPi + 9 H+ + (2Z,6Z,10Z,14Z,18Z,22Z,26Z,30Z,34E)-Decaprenyl diphosphate  (cytosol)
   Genes: k141_164493_4651_3962

Genes: k141_51524_20092_19241, k141_164493_4651_3962

Subsystem: mono-trans, poly-cis decaprenyl phosphate biosynthesis